One subsystem of Path2Models BMID000000140704, a genome-scale metabolic model of Mycobacterium sp. (strain MCS): 4 reactions and 11 genes.
The model assigns no subsystems; reactions are grouped by the KEGG pathway of their KEGG reaction, so a group may be only a fragment of its pathway. Arrows are two-way because the pipeline did not curate directions.

1. 2,5-dioxopentanoate:NADP+ 5-oxidoreductase, EC 1.2.1.-, 1.2.1.26, 1.2.1.3
   H2O + NADP(+) + 2,5-dioxopentanoate <=> 2 H(+) + 2-oxoglutarate + NADPH  (intracellular)
   Genes: Mmcs_0090 or Mmcs_0627 or Mmcs_1270 or Mmcs_4395 or Mmcs_4578

2. L-Gulono-1,4-lactone lactonohydrolase, EC 3.1.1.17, 3.1.1.25
   H2O + L-gulono-1,4-lactone <=> H(+) + L-gulonate  (intracellular)
   Genes: MetaCyc_GHQ8_2032_MONOMER

3. UDP-glucose:NAD+ 6-oxidoreductase, EC 1.1.1.22
   H2O + UDP-D-glucose(2-) + 2 NAD(+) <=> 3 H(+) + 2 NADH(2-) + UDP-alpha-D-glucuronate(3-)  (intracellular)
   Genes: Mmcs_0931 or Mmcs_3113 or MetaCyc_GHQ8_4696_MONOMER or MetaCyc_GHQ8_940_MONOMER or MetaCyc_GHQ8_3139_MONOMER

4. D-Glucuronolactone:NAD+ oxidoreductase, EC 1.2.1.3
   3 H(+) + NADH(2-) + D-glucarate <=> D-glucurono-6,3-lactone + 2 H2O + NAD(+)  (intracellular)
   Genes: Mmcs_0090 or Mmcs_0627 or Mmcs_1270 or Mmcs_4395 or Mmcs_4578

Subsystem: Ascorbate and aldarate metabolism